Vitamin B6 metabolism in Parabacteroides goldsteinii dnLKV18
Subsystem of AGORA2 Parabacteroides goldsteinii dnLKV18, a genome-scale metabolic model of Parabacteroides goldsteinii dnLKV18, version 2.01. It holds 12 reactions and 12 genes.
Reactions are grouped by the subsystem they have in other AGORA2 strains.

1. Erythrose 4-phosphate dehydrogenase (E4PD), EC 1.2.1.72
   D-Erythrose 4-phosphate + H2O + NAD+ <-> 4-Phospho-D-erythronate + 2 H+ + NADH  (cytoplasm)
   Genes: 1235789.3.1861.peg
   MetaNetX MNXR1822

2. Erythronate 4-phosphate (4per) dehydrogenase (PERD), EC 1.1.1.290
   4-Phospho-D-erythronate + NAD+ <-> H+ + NADH + 2-Oxo-3-hydroxy-4-phosphobutanoate  (cytoplasm)
   Genes: 1235789.3.2020_4.peg or 1235789.3.3510_3.peg
   MetaNetX MNXR4160

3. O-Phospho-4-hydroxy-L-threonine:2-oxoglutarate aminotransferase (OHPBAT), EC 2.6.1.52
   L-glutamate + 2-Oxo-3-hydroxy-4-phosphobutanoate <-> 2-Oxoglutarate + O-Phospho-4-hydroxy-L-threonine  (cytoplasm)
   Genes: 1235789.3.2021.peg
   MetaNetX MNXR32039

4. 4-Hydroxy-L-threonine synthase (4HTHRS), EC 4.2.3.1
   H2O + O-Phospho-4-hydroxy-L-threonine -> 4-Hydroxy-L-threonine + phosphate  (cytoplasm)
   Genes: g.31352.CDS.1762
   MetaNetX MNXR239

5. Pyridoxine 5-phosphate synthase (PDX5PS), EC 2.6.99.2
   1-deoxy-D-xylulose 5-phosphate + NAD+ + O-Phospho-4-hydroxy-L-threonine -> CO2 + 2 H2O + H+ + NADH + Pyridoxine 5-phosphate + phosphate  (cytoplasm)
   Genes: 1235789.3.peg.2100

6. Pyridoxine 5-Phosphate Oxidase (PDX5PO), EC 1.4.3.5
   O2 + Pyridoxine 5-phosphate -> Hydrogen peroxide + Pyridoxal 5-phosphate  (cytoplasm)
   Genes: 1235789.3.3213.peg
   MetaNetX MNXR4138

7. NAD-dependent threonine 4-phosphate dehydrogenase (PHTHRDH), EC 1.1.1.262
   NAD+ + O-Phospho-4-hydroxy-L-threonine <-> 2-Amino-3-oxo-4-phosphonooxybutyrate + H+ + NADH  (cytoplasm)
   Genes: 1235789.3.2186_6.peg
   MetaNetX MNXR85368

8. 4-hydroxythreonine-4-phosphate dehydrogenase (AMOPBHL), EC 1.1.1.262
   2-Amino-3-oxo-4-phosphonooxybutyrate + H+ -> 3-Amino-2-oxopropyl phosphate + CO2  (cytoplasm)
   Genes: g.31352.CDS.2277
   MetaNetX MNXR85587

9. pyridoxine 5-phosphate synthase (PDX5PSYN), EC 2.6.99.2
   3-Amino-2-oxopropyl phosphate + 1-deoxy-D-xylulose 5-phosphate -> 2 H2O + H+ + Pyridoxine 5-phosphate + phosphate  (cytoplasm)
   Genes: 1235789.3.2100.peg
   MetaNetX MNXR8716

10. Pyridoxamine Kinase (PYDAMK), EC 2.7.1.35
   ATP + Pyridoxamine -> ADP + H+ + Pyridoxamine 5-phosphate  (cytoplasm)
   Genes: g.31352.CDS.976
   Rhea 25107; KEGG R02493; MetaNetX MNXR103357

11. Pyridoxal Kinase (PYDXK), EC 2.7.1.35
   ATP + Pyridoxal -> ADP + H+ + Pyridoxal 5-phosphate  (cytoplasm)
   Genes: 1235789.3.1815_11.peg
   Rhea 10227; KEGG R00174; MetaNetX MNXR103361

12. Pyridoxine Kinase (PYDXNK), EC 2.7.1.35
   ATP + Pyridoxine -> ADP + H+ + Pyridoxine 5-phosphate  (cytoplasm)
   Genes: g.31352.CDS.976
   Rhea 25111; KEGG R01909; MetaNetX MNXR103362

Genes: g.31352.CDS.1762, g.31352.CDS.2277, 1235789.3.1861.peg, 1235789.3.2021.peg, 1235789.3.3213.peg, 1235789.3.peg.2100, 1235789.3.2100.peg, 1235789.3.2020_4.peg, 1235789.3.3510_3.peg, 1235789.3.2186_6.peg, g.31352.CDS.976, 1235789.3.1815_11.peg